SRR9205876.asm1 (Gibbons-Lab/2021_microbiome_course_data): Pentose and glucuronate interconversions
Organism: an organism or community that the file does not name
4 reactions and 2 genes.
The model file names no subsystems; reactions are grouped by the subsystem or pathway that their identifiers have in BiGG, VMH, KEGG or MetaCyc, so a group may be only a fragment of its pathway.

- Alpha-L-Arabinan (3 subunits) + 2 H2O → 3 L-Arabinose in the extracellular space. Alpha-N-arabinofuranosidase, encoded by k141_48_21.
- D-Arabitol [extracellular space] + H+ [extracellular space] → D-Arabitol [cytosol] + H+ [cytosol]. D-arabinitol transport in via proton symporter, encoded by k141_53_203.
- D-Arabitol + NAD+ ⇌ H+ + NADH + D-Xylulose in the cytosol. D-arabitol dehydrogenase (EC 1.1.1.11), no gene assigned.
- ATP + D-Ribulose → ADP + H+ + D-Ribulose 5-phosphate in the cytosol. D-ribulokinase (D-ribulose) (EC 2.7.1.16, 2.7.1.47), no gene assigned.